# Biosynthesis of secondary metabolites - Prosopis cineraria (part 3 of 6)
KEGG pathway pcin01110
Organism: Prosopis cineraria (Eukaryotes > Plants > Eudicots > Pea family)
Projected from a reference pathway through KEGG orthologs, so not all of it need apply to this organism.

## C10-C20 isoprenoid biosynthesis, bacteria (module M00364, complete in this genome)
Step 1: Dimethylallyl diphosphate + Isopentenyl diphosphate <=> Geranyl diphosphate. Dimethylallyl diphosphate + Isopentenyl diphosphate <=> Diphosphate + Geranyl diphosphate (R01658, EC 2.5.1.1). Catalysed by farnesyl diphosphate synthase: 129287299; geranylgeranyl diphosphate synthase, type II: 129286025, 129296075, 129296195, 129303566, 129304036, 129311796; geranyl diphosphate synthase: 129311234, 129322375.
Step 2: Geranyl diphosphate + Isopentenyl diphosphate <=> trans,trans-Farnesyl diphosphate. Geranyl diphosphate + Isopentenyl diphosphate <=> Diphosphate + trans,trans-Farnesyl diphosphate (R02003, EC 2.5.1.10). Catalysed by farnesyl diphosphate synthase: 129287299; geranylgeranyl diphosphate synthase, type II: 129286025, 129296075, 129296195, 129303566, 129304036, 129311796.
Step 3: trans,trans-Farnesyl diphosphate + Isopentenyl diphosphate <=> Geranylgeranyl diphosphate. trans,trans-Farnesyl diphosphate + Isopentenyl diphosphate <=> Diphosphate + Geranylgeranyl diphosphate (R02061, EC 2.5.1.29). Catalysed by geranylgeranyl diphosphate synthase, type II: 129286025, 129296075, 129296195, 129303566, 129304036, 129311796.

## Tyrosine biosynthesis, chorismate => arogenate => tyrosine (module M00040, complete in this genome)
Step 1: Chorismate <=> Prephenate (R01715, EC 5.4.99.5). Catalysed by chorismate mutase: 129296981, 129303196, 129309398, 129312018, 129318892.
Step 2: Prephenate <=> L-Arogenate. Oxaloacetate + L-Arogenate <=> L-Aspartate + Prephenate (R01731, EC 2.6.1.78). Catalysed by bifunctional aspartate aminotransferase and glutamate/aspartate-prephenate aminotransferase: 129320331.
Step 3: L-Arogenate <=> L-Tyrosine. L-Arogenate + NADP+ <=> L-Tyrosine + CO2 + NADPH + H+ (R00733, EC 1.3.1.78). Catalysed by arogenate dehydrogenase (NADP+), plant: 129302405, 129311272.

## Flavonoid biosynthesis, naringenin => pelargonidin (module M00138, complete in this genome)
Step 1: Naringenin <=> Dihydrokaempferol. Naringenin + 2-Oxoglutarate + Oxygen <=> Dihydrokaempferol + Succinate + CO2 (R02444, EC 1.14.11.9). Catalysed by naringenin 3-dioxygenase: 129310468, 129322959.
Step 2: Dihydrokaempferol <=> cis-3,4-Leucopelargonidin. cis-3,4-Leucopelargonidin + NADP+ <=> Dihydrokaempferol + NADPH + H+ (R03123, EC 1.1.1.219). Catalysed by bifunctional dihydroflavonol 4-reductase/flavanone 4-reductase: 129303088, 129303142, 129306003, 129306209.
Step 3: cis-3,4-Leucopelargonidin <=> Pelargonidin. cis-3,4-Leucopelargonidin + 2-Oxoglutarate + Oxygen <=> Pelargonidin + Succinate + CO2 + 2 H2O (R04276, EC 1.14.20.4). Catalysed by anthocyanidin synthase: 129310951, 129321358.

## Cysteine biosynthesis, serine => cysteine (module M00021, complete in this genome)
Step 1: L-Serine <=> O-Acetyl-L-serine. L-Serine + Acetyl-CoA <=> O-Acetyl-L-serine + CoA (R00586, EC 2.3.1.30). Catalysed by serine O-acetyltransferase: 129291186, 129303250, 129303546, 129303547, 129318429, 129322969.
Step 2: O-Acetyl-L-serine + Hydrogen sulfide <=> L-Cysteine. O-Acetyl-L-serine + Hydrogen sulfide <=> L-Cysteine + Acetate (R00897, EC 2.5.1.47). Catalysed by cysteine synthase: 129297437, 129297439, 129301660, 129307434, 129308090, 129308092, 129309442, 129313210, 129316096, 129319304; L-3-cyanoalanine synthase/ cysteine synthase: 129291428.

## Flavanone biosynthesis, p-coumaroyl-CoA => liquiritigenin (module M00940, complete in this genome)
Step 1: p-Coumaroyl-CoA <=> Isoliquiritigenin. p-Coumaroyl-CoA + 3 Malonyl-CoA + NADPH + H+ <=> Isoliquiritigenin + 4 CoA + 3 CO2 + NADP+ + H2O (R06568, EC 2.3.1.170). Catalysed by chalcone synthase: 129308258, 129308259, 129308260, 129308668, 129309102, 129311007; chalcone reductase: 129301943, 129303630, 129317602, 129317750, 129318118, 129318162, 129318475, 129318552, 129318770, 129319048.
Step 2: Isoliquiritigenin <=> Liquiritigenin (R06556, EC 5.5.1.6). Catalysed by chalcone isomerase: 129292226, 129292859, 129293083, 129294132.

## Plastoquinone biosynthesis, homogentisate + solanesyl-PP => plastoquinol (module M00933, complete in this genome)
Step 1: Homogentisate + all-trans-Nonaprenyl diphosphate <=> 2-Methyl-6-solanyl-1,4-benzoquinol. Homogentisate + all-trans-Nonaprenyl diphosphate <=> 2-Methyl-6-solanyl-1,4-benzoquinol + Diphosphate + CO2 (R08782, EC 2.5.1.117). Catalysed by homogentisate solanesyltransferase: 129312483.
Step 2: 2-Methyl-6-solanyl-1,4-benzoquinol <=> Plastoquinol-9. S-Adenosyl-L-methionine + 2-Methyl-6-solanyl-1,4-benzoquinol <=> S-Adenosyl-L-homocysteine + Plastoquinol-9 (R10709, EC 2.1.1.295). Catalysed by MPBQ/MSBQ methyltransferase: 129307123, 129319980.

## Histidine biosynthesis, PRPP => histidine (module M00026, partly present)
Step 1: 5-Phospho-alpha-D-ribose 1-diphosphate <=> 1-(5-Phospho-D-ribosyl)-ATP. 1-(5-Phospho-D-ribosyl)-ATP + Diphosphate <=> ATP + 5-Phospho-alpha-D-ribose 1-diphosphate (R01071, EC 2.4.2.17). Catalysed by ATP phosphoribosyltransferase: 129284958.
Step 2: 1-(5-Phospho-D-ribosyl)-ATP <=> Phosphoribosyl-AMP. 1-(5-Phospho-D-ribosyl)-ATP + H2O <=> Phosphoribosyl-AMP + Diphosphate (R04035, EC 3.6.1.31). Catalysed by phosphoribosyl-AMP cyclohydrolase / phosphoribosyl-ATP pyrophosphohydrolase: 129303512, 129308760.
Step 3: Phosphoribosyl-AMP <=> 5-(5-Phospho-D-ribosylaminoformimino)-1-(5-phosphoribosyl)-imidazole-4-carboxamide. Phosphoribosyl-AMP + H2O <=> 5-(5-Phospho-D-ribosylaminoformimino)-1-(5-phosphoribosyl)-imidazole-4-carboxamide (R04037, EC 3.5.4.19). Catalysed by phosphoribosyl-AMP cyclohydrolase / phosphoribosyl-ATP pyrophosphohydrolase: 129303512, 129308760.
Step 4: 5-(5-Phospho-D-ribosylaminoformimino)-1-(5-phosphoribosyl)-imidazole-4-carboxamide <=> N-(5'-Phospho-D-1'-ribulosylformimino)-5-amino-1-(5''-phospho-D-ribosyl)-4-imidazolecarboxamide (R04640, EC 5.3.1.16). Catalysed by phosphoribosylformimino-5-aminoimidazole carboxamide ribotide isomerase: 129299234, 129315229, 129316492.
Step 5: N-(5'-Phospho-D-1'-ribulosylformimino)-5-amino-1-(5''-phospho-D-ribosyl)-4-imidazolecarboxamide <=> D-erythro-1-(Imidazol-4-yl)glycerol 3-phosphate. N-(5'-Phospho-D-1'-ribulosylformimino)-5-amino-1-(5''-phospho-D-ribosyl)-4-imidazolecarboxamide + L-Glutamine <=> D-erythro-1-(Imidazol-4-yl)glycerol 3-phosphate + 1-(5'-Phosphoribosyl)-5-amino-4-imidazolecarboxamide + L-Glutamate (R04558, EC 4.3.2.10). Catalysed by imidazole glycerol-phosphate synthase: 129302921.
Step 6: D-erythro-1-(Imidazol-4-yl)glycerol 3-phosphate <=> 3-(Imidazol-4-yl)-2-oxopropyl phosphate. D-erythro-1-(Imidazol-4-yl)glycerol 3-phosphate <=> 3-(Imidazol-4-yl)-2-oxopropyl phosphate + H2O (R03457, EC 4.2.1.19). Catalysed by imidazoleglycerol-phosphate dehydratase: 129301350, 129310092.
Step 7: 3-(Imidazol-4-yl)-2-oxopropyl phosphate <=> L-Histidinol phosphate. Reaction R03243. No gene is listed for this step.
Step 8: L-Histidinol phosphate <=> L-Histidinol. L-Histidinol phosphate + H2O <=> L-Histidinol + Orthophosphate (R03013, EC 3.1.3.15). Catalysed by inositol-phosphate phosphatase / L-galactose 1-phosphate phosphatase / histidinol-phosphatase: 129285765, 129293427.
Step 9: L-Histidinol <=> L-Histidinal. L-Histidinol + NAD+ <=> L-Histidinal + NADH + H+ (R03012, EC 1.1.1.23). Catalysed by histidinol dehydrogenase: 129285829, 129305684.
Step 10: L-Histidinal <=> L-Histidine. L-Histidinal + H2O + NAD+ <=> L-Histidine + NADH + H+ (R01163, EC 1.1.1.23). Catalysed by histidinol dehydrogenase: 129285829, 129305684.

## Siroheme biosynthesis, glutamyl-tRNA => siroheme (module M00846, partly present)
Step 1: L-Glutamyl-tRNA(Glu) <=> (S)-4-Amino-5-oxopentanoate. Reaction R04109 (129286327, 129303678), as in step 2 of module M00121.
Step 2: (S)-4-Amino-5-oxopentanoate <=> 5-Aminolevulinate. Reaction R02272 (129291127, 129300720), as in step 3 of module M00121.
Step 3: 5-Aminolevulinate <=> Porphobilinogen. Reaction R00036 (129301975), as in step 4 of module M00121.
Step 4: Porphobilinogen <=> Hydroxymethylbilane. Reaction R00084 (129317193), as in step 5 of module M00121.
Step 5: Hydroxymethylbilane <=> Uroporphyrinogen III. Reaction R03165 (129318693), as in step 6 of module M00121.
Step 6: Uroporphyrinogen III <=> Precorrin 2. 2 S-Adenosyl-L-methionine + Uroporphyrinogen III <=> 2 S-Adenosyl-L-homocysteine + Precorrin 2 (R03194, EC 2.1.1.107). Catalysed by uroporphyrin-III C-methyltransferase: 129315606.
Step 7: Precorrin 2 <=> Sirohydrochlorin. Reaction R03947. No gene is listed for this step.
Step 8: Sirohydrochlorin <=> Siroheme. Siroheme + 2 H+ <=> Fe2+ + Sirohydrochlorin (R02864, EC 4.99.1.4). Catalysed by sirohydrochlorin ferrochelatase: 129296930, 129307296.

## Ornithine-ammonia cycle (module M00978, partly present)
Step 1: Ammonia <=> L-Glutamine. ATP + L-Glutamate + Ammonia <=> ADP + Orthophosphate + L-Glutamine (R00253, EC 6.3.1.2). Catalysed by glutamine synthetase: 129292782, 129295483, 129297846, 129303149, 129309070, 129315802.
Step 2: L-Glutamine <=> Carbamoyl phosphate. 2 ATP + L-Glutamine + HCO3- + H2O <=> 2 ADP + Orthophosphate + L-Glutamate + Carbamoyl phosphate (R00575, EC 6.3.5.5). Catalysed by carbamoyl-phosphate synthase large subunit: 129315634; carbamoyl-phosphate synthase small subunit: 129307942.
Step 3: Carbamoyl phosphate <=> L-Citrulline. Carbamoyl phosphate + L-Ornithine <=> Orthophosphate + L-Citrulline (R01398, EC 2.1.3.3). Catalysed by ornithine carbamoyltransferase: 129314828.
Step 4: L-Citrulline <=> N-(L-Arginino)succinate. ATP + L-Citrulline + L-Aspartate <=> AMP + Diphosphate + N-(L-Arginino)succinate (R01954, EC 6.3.4.5). Catalysed by argininosuccinate synthase: 129304123, 129308797, 129309750.
Step 5: N-(L-Arginino)succinate <=> L-Arginine. N-(L-Arginino)succinate <=> Fumarate + L-Arginine (R01086, EC 4.3.2.1). Catalysed by argininosuccinate lyase: 129303023.
Step 6: L-Arginine <=> CO2 + Ammonia. Reaction R13308. No gene is listed for this step.

## Pantothenate biosynthesis, valine/L-aspartate => pantothenate (module M00119, partly present)
Step 1: L-Valine <=> 3-Methyl-2-oxobutanoic acid. Reaction R01214 (129284959, 129306670, 129311848, 129318458, 129323065), as in step 5 of module M00019.
Step 2: 3-Methyl-2-oxobutanoic acid <=> 2-Dehydropantoate. 5,10-Methylenetetrahydrofolate + 3-Methyl-2-oxobutanoic acid + H2O <=> Tetrahydrofolate + 2-Dehydropantoate (R01226, EC 2.1.2.11). Catalysed by 3-methyl-2-oxobutanoate hydroxymethyltransferase: 129291426, 129298917.
Step 3: 2-Dehydropantoate <=> (R)-Pantoate. Reaction R02472. No gene is listed for this step.
Step 4: New starting compound: L-Aspartate <=> beta-Alanine. L-Aspartate <=> beta-Alanine + CO2 (R00489, EC 4.1.1.15). Catalysed by glutamate decarboxylase: 129289646, 129295212, 129303382, 129317074, 129322948.
Step 5: (R)-Pantoate + beta-Alanine <=> Pantothenate. ATP + (R)-Pantoate + beta-Alanine <=> AMP + Diphosphate + Pantothenate (R02473, EC 6.3.2.1). Catalysed by pantoate--beta-alanine ligase: 129291310.

## Trehalose biosynthesis, D-glucose-1P => trehalose (module M00565, partly present)
Step 1: D-Glucose 1-phosphate <=> ADP-glucose. ATP + D-Glucose 1-phosphate <=> Diphosphate + ADP-glucose (R00948, EC 2.7.7.27). Catalysed by glucose-1-phosphate adenylyltransferase: 129285911, 129287133, 129292220, 129292855, 129301770, 129303807, 129308609, 129318940.
Step 2: ADP-glucose <=> Amylose. ADP-glucose + Amylose <=> ADP + Amylose (R02421, EC 2.4.1.21, 2.4.1.242). Catalysed by starch synthase: 129285485, 129292794, 129301597, 129304127, 129305498, 129311048, 129323074; granule-bound starch synthase: 129287766, 129322941.
Step 3: Amylose <=> Starch (R02110, EC 2.4.1.18). Catalysed by 1,4-alpha-glucan branching enzyme: 129302144, 129303004, 129303075, 129305827.
Step 4: Starch <=> Maltodextrin. Starch + n H2O <=> (n+1) Maltodextrin (R11261, EC 3.2.1.68). Catalysed by isoamylase: 129302454, 129311956, 129313474, 129314975.
Step 5: Maltodextrin <=> 1-alpha-D-[(1->4)-alpha-D-Glucosyl](n-1)-alpha-D-glucopyranoside. Reaction R01824. No gene is listed for this step.
Step 6: 1-alpha-D-[(1->4)-alpha-D-Glucosyl](n-1)-alpha-D-glucopyranoside <=> alpha,alpha-Trehalose. Reaction R11256. No gene is listed for this step.

## Mugineic acid biosynthesis, methionine => 3-epihydroxymugineic acid (module M00953, partly present)
Step 1: L-Methionine <=> S-Adenosyl-L-methionine. Reaction R00177 (129304797, 129306420, 129309599, 129320616, 129322652), as in step 1 of module M00368.
Step 2: S-Adenosyl-L-methionine <=> Nicotianamine. 3 S-Adenosyl-L-methionine <=> 3 5'-Methylthioadenosine + Nicotianamine (R00075, EC 2.5.1.43). Catalysed by nicotianamine synthase: 129306734, 129314816, 129315568, 129317812.
Step 3: Nicotianamine <=> 3''-Deamino-3''-oxonicotianamine. Reaction R07277. No gene is listed for this step.
Step 4: 3''-Deamino-3''-oxonicotianamine <=> 2'-Deoxymugineic acid. 2'-Deoxymugineic acid + NAD+ <=> 3''-Deamino-3''-oxonicotianamine + NADH + H+ (R07141, EC 1.1.1.285). Catalysed by 3''-deamino-3''-oxonicotianamine reductase: 129313207, 129313217, 129313225, 129313242. Alternatively: 2'-Deoxymugineic acid + NADP+ <=> 3''-Deamino-3''-oxonicotianamine + NADPH + H+ (R07142, EC 1.1.1.285). Catalysed by 3''-deamino-3''-oxonicotianamine reductase: 129313207, 129313217, 129313225, 129313242.
Step 5: 2'-Deoxymugineic acid <=> Mugineic acid. Reaction R07185. No gene is listed for this step.
Step 6: Mugineic acid <=> 3-Epihydroxymugineic acid. Reaction R07186. No gene is listed for this step.
Step 7: From the product of step 4: 2'-Deoxymugineic acid <=> 3-Epihydroxy-2'-deoxymugineic acid. Reaction R07187. No gene is listed for this step.
Step 8: 3-Epihydroxy-2'-deoxymugineic acid <=> 3-Epihydroxymugineic acid. Reaction R12826. No gene is listed for this step.

## Phenylalanine biosynthesis, chorismate => phenylpyruvate => phenylalanine (module M00024, partly present)
Step 1: Chorismate <=> Prephenate. Reaction R01715 (129296981, 129303196, 129309398, 129312018, 129318892), as in step 1 of module M00040.
Step 2: Prephenate <=> Phenylpyruvate. Prephenate <=> Phenylpyruvate + H2O + CO2 (R01373, EC 4.2.1.51, 4.2.1.91). Catalysed by arogenate/prephenate dehydratase: 129285004, 129286492, 129293136, 129298408, 129313460, 129314272, 129314539, 129314960.
Step 3: Phenylpyruvate <=> L-Phenylalanine. L-Phenylalanine + 2-Oxoglutarate <=> Phenylpyruvate + L-Glutamate (R00694, EC 2.6.1.1, 2.6.1.5). Catalysed by aspartate aminotransferase, chloroplastic: 129318201; tyrosine aminotransferase: 129312317, 129312928, 129313792, 129314505; aspartate aminotransferase, cytoplasmic: 129294138; aspartate aminotransferase, mitochondrial: 129290435, 129315769; bifunctional aspartate aminotransferase and glutamate/aspartate-prephenate aminotransferase: 129320331.

## Melatonin biosynthesis, plants, tryptophan => serotonin => melatonin (module M00936, partly present)
Step 1: L-Tryptophan <=> Tryptamine. L-Tryptophan <=> Tryptamine + CO2 (R00685, EC 4.1.1.105, 4.1.1.28). Catalysed by aromatic-L-amino-acid/L-tryptophan decarboxylase: 129288978, 129304604.
Step 2: Tryptamine <=> Serotonin. Reaction R12659. No gene is listed for this step.
Step 3: Serotonin <=> N-Acetylserotonin. Acetyl-CoA + Serotonin <=> CoA + N-Acetylserotonin (R02911, EC 2.3.1.87). Catalysed by aralkylamine N-acetyltransferase: 129287640, 129322998.
Step 4: N-Acetylserotonin <=> Melatonin. S-Adenosyl-L-methionine + N-Acetylserotonin <=> S-Adenosyl-L-homocysteine + Melatonin (R03130, EC 2.1.1.4). Catalysed by caffeic acid 3-O-methyltransferase / acetylserotonin O-methyltransferase / flavone 3'-O-methyltransferase: 129288030, 129288417, 129303975, 129304011, 129304160, 129313942, 129313943, 129314378; acetylserotonin O-methyltransferase, plant: 129284765, 129295765, 129306357, 129308231, 129313494, 129313692, 129314315, 129315103.

## Further reactions
* trans,trans-Farnesyl diphosphate <=> Presqualene diphosphate. 2 trans,trans-Farnesyl diphosphate <=> Diphosphate + Presqualene diphosphate (R00702, EC 2.5.1.21). Catalysed by farnesyl-diphosphate farnesyltransferase: 129292994, 129293215.
* Presqualene diphosphate <=> Squalene. Presqualene diphosphate + NADPH + H+ <=> Diphosphate + Squalene + NADP+ (R02872, EC 2.5.1.21). Catalysed by farnesyl-diphosphate farnesyltransferase: 129292994, 129293215.
* Squalene <=> (S)-2,3-Epoxysqualene. Squalene + Oxygen + [Reduced NADPH---hemoprotein reductase] <=> (S)-2,3-Epoxysqualene + [Oxidized NADPH---hemoprotein reductase] + H2O (R02874, EC 1.14.14.17). Catalysed by squalene monooxygenase: 129286320, 129294931, 129294938, 129298552, 129299396, 129300227, 129304809, 129304810, 129311524.
* Lanosterol <=> 4,4-Dimethyl-5alpha-cholesta-8,14,24-trien-3beta-ol. Lanosterol + 3 [Reduced NADPH---hemoprotein reductase] + 3 Oxygen <=> 4,4-Dimethyl-5alpha-cholesta-8,14,24-trien-3beta-ol + Formate + 3 [Oxidized NADPH---hemoprotein reductase] + 4 H2O (R05640, EC 1.14.14.154). Catalysed by sterol 14alpha-demethylase: 129288567.
* 4,4-Dimethyl-5alpha-cholesta-8,14,24-trien-3beta-ol <=> 14-Demethyllanosterol. 14-Demethyllanosterol + NADP+ <=> 4,4-Dimethyl-5alpha-cholesta-8,14,24-trien-3beta-ol + NADPH + H+ (R05639, EC 1.3.1.70). Catalysed by Delta14-sterol reductase: 129292484.
* Zymosterol <=> Fecosterol. S-Adenosyl-L-methionine + Zymosterol <=> S-Adenosyl-L-homocysteine + Fecosterol (R04427, EC 2.1.1.41). Catalysed by sterol 24-C-methyltransferase: 129296047, 129315800.
* Vindoline + Catharanthine <=> 3',4'-Anhydrovinblastine (R05858). Catalysed by peroxidase PRX1: 129293235, 129320079.
* Isopentenyl phosphate <=> Isopentenyl diphosphate. ATP + Isopentenyl phosphate <=> ADP + Isopentenyl diphosphate (R10093, EC 2.7.4.26). Catalysed by isopentenyl phosphate kinase: 129321401.
* (S)-2,3-Epoxysqualene <=> beta-Amyrin (R06469, EC 5.4.99.39). Catalysed by beta-amyrin synthase: 129288757, 129289260, 129295909, 129300100, 129317423, 129318106, 129318633.
* beta-Amyrin <=> Oleanolic acid. beta-Amyrin + 3 Oxygen + 3 [Reduced NADPH---hemoprotein reductase] <=> Oleanolic acid + 3 [Oxidized NADPH---hemoprotein reductase] + 4 H2O (R10924, EC 1.14.14.126). Catalysed by beta-amyrin 28-monooxygenase: 129296548, 129298412, 129301471, 129303640, 129307971, 129322593.
* (+)-Pinoresinol <=> Lariciresinol. Lariciresinol + NADP+ <=> (+)-Pinoresinol + NADPH + H+ (R10225, EC 1.23.1.1). Catalysed by pinoresinol/lariciresinol reductase: 129299883, 129299885, 129310698, 129311401, 129312313, 129322839.
* Lariciresinol <=> Secoisolariciresinol. Secoisolariciresinol + NADP+ <=> Lariciresinol + NADPH + H+ (R10226, EC 1.23.1.2). Catalysed by pinoresinol/lariciresinol reductase: 129299883, 129299885, 129310698, 129311401, 129312313, 129322839.
* 4-Hydroxybenzoate + all-trans-Polyprenyl diphosphate <=> 4-Hydroxy-3-polyprenylbenzoate. all-trans-Polyprenyl diphosphate + 4-Hydroxybenzoate <=> 4-Hydroxy-3-polyprenylbenzoate + Diphosphate (R05000, EC 2.5.1.39). Catalysed by 4-hydroxybenzoate polyprenyltransferase: 129291417, 129299667, 129300174.
* 2-Methoxy-6-all-trans-polyprenyl-1,4-benzoquinol <=> 5-Methoxy-2-methyl-3-(all-trans-polyprenyl)benzene-1,4-diol. S-Adenosyl-L-methionine + 2-Methoxy-6-all-trans-polyprenyl-1,4-benzoquinol <=> S-Adenosyl-L-homocysteine + 5-Methoxy-2-methyl-3-(all-trans-polyprenyl)benzene-1,4-diol (R09737, EC 2.1.1.201). Catalysed by 2-methoxy-6-polyprenyl-1,4-benzoquinol methylase: 129290489.
* 3,4-Dihydroxy-L-phenylalanine <=> 4,5-seco-Dopa. 3,4-Dihydroxy-L-phenylalanine + Oxygen <=> 4,5-seco-Dopa (R08836, EC 1.13.11.-). Catalysed by 4,5-DOPA dioxygenase extradiol: 129285513, 129291205, 129291991.
* Indoleglycerol phosphate <=> Indole. Indoleglycerol phosphate <=> Indole + D-Glyceraldehyde 3-phosphate (R02340, EC 4.2.1.20). Catalysed by tryptophan synthase alpha chain: 129296603, 129304312; tryptophan synthase beta chain: 129293683, 129301235, 129317048, 129317942; tryptophan synthase beta chain: 129292842.
* Formononetin <=> 2'-Hydroxyformononetin. Formononetin + [Reduced NADPH---hemoprotein reductase] + Oxygen <=> 2'-Hydroxyformononetin + [Oxidized NADPH---hemoprotein reductase] + H2O (R06560, EC 1.14.14.89, 1.14.14.90). Catalysed by isoflavone/4'-methoxyisoflavone 2'-hydroxylase: 129284482, 129293195, 129293476, 129293644, 129293677, 129321954, 129321990, 129322031, 129323030.
* Canthaxanthin <=> Phoenicoxanthin. Canthaxanthin + 2 Reduced ferredoxin + H+ + Oxygen <=> Phoenicoxanthin + 2 Oxidized ferredoxin + H2O (R07568, EC 1.14.15.24). Catalysed by beta-carotene 3-hydroxylase: 129319019.
* Phoenicoxanthin <=> Astaxanthin. Phoenicoxanthin + 2 Reduced ferredoxin + H+ + Oxygen <=> Astaxanthin + 2 Oxidized ferredoxin + H2O (R07572, EC 1.14.15.24). Catalysed by beta-carotene 3-hydroxylase: 129319019.
* L-Arogenate <=> L-Phenylalanine. L-Arogenate <=> L-Phenylalanine + H2O + CO2 (R00691, EC 4.2.1.51, 4.2.1.91). Catalysed by arogenate/prephenate dehydratase: 129285004, 129286492, 129293136, 129298408, 129313460, 129314272, 129314539, 129314960.
* L-Glutamate + L-Cysteine => gamma-L-Glutamyl-L-cysteine. ATP + L-Glutamate + L-Cysteine <=> ADP + Orthophosphate + gamma-L-Glutamyl-L-cysteine (R00894, EC 6.3.2.2). Catalysed by glutamate---cysteine ligase: 129321228.
* (S)-2,3-Epoxysqualene <=> Lupeol (R06466, EC 5.4.99.41). Catalysed by lupeol synthase: 129311120.
* beta-Sitosterol <=> Stigmasterol. beta-Sitosterol + NADPH + H+ + Oxygen <=> Stigmasterol + NADP+ + 2 H2O (R07489, EC 1.14.19.41). Catalysed by sterol 22-desaturase: 129286005.
* 24-Methylenecholesterol <=> 24-epi-Campesterol. 24-Methylenecholesterol + NADPH + H+ <=> 24-epi-Campesterol + NADP+ (R11096, EC 1.3.1.-). Catalysed by Delta24-sterol reductase: 129322302.
* 24-epi-Campesterol <=> Brassicasterol. 24-epi-Campesterol + NADPH + H+ + Oxygen <=> Brassicasterol + NADP+ + 2 H2O (R11097, EC 1.14.19.41). Catalysed by sterol 22-desaturase: 129286005.
* Campest-4-en-3-one <=> 5alpha-Campestan-3-one. Campest-4-en-3-one + NADPH + H+ <=> 5alpha-Campestan-3-one + NADP+ (R07429, EC 1.3.1.22). Catalysed by steroid 5-alpha-reductase: 129288848.
* Campestanol <=> 6-Deoxocathasterone. Campestanol + Oxygen + [Reduced NADPH---hemoprotein reductase] <=> 6-Deoxocathasterone + [Oxidized NADPH---hemoprotein reductase] + H2O (R07454, EC 1.14.14.178). Catalysed by steroid 22S-hydroxylase: 129310431, 129321868; steroid 22S-hydroxylase: 129304416.
* 6-Deoxocathasterone <=> 6-Deoxoteasterone. 6-Deoxocathasterone + Oxygen <=> 6-Deoxoteasterone + H2O (R07448, EC 1.14.-.-). Catalysed by 3-epi-6-deoxocathasterone 23-monooxygenase: 129301173, 129311548; 3-epi-6-deoxocathasterone 23-monooxygenase: 129287880, 129291660, 129300600.
* 6-Deoxoteasterone <=> 3-Dehydro-6-deoxoteasterone. 6-Deoxoteasterone + [Reduced NADPH---hemoprotein reductase] + Oxygen <=> 3-Dehydro-6-deoxoteasterone + [Oxidized NADPH---hemoprotein reductase] + 2 H2O (R12965, EC 1.14.19.79). Catalysed by 3beta,22alpha-dihydroxysteroid 3-dehydrogenase: 129294677, 129299421, 129301969.
* 6-Oxocampestanol <=> Cathasterone. 6-Oxocampestanol + Oxygen + NADPH <=> Cathasterone + NADP+ + H2O (R07430, EC 1.14.13.-). Catalysed by steroid 22S-hydroxylase: 129310431, 129321868.
* Cathasterone <=> Teasterone. Cathasterone + Oxygen + Reduced acceptor <=> Teasterone + H2O + Acceptor (R07431, EC 1.14.-.-). Catalysed by 3-epi-6-deoxocathasterone 23-monooxygenase: 129301173, 129311548; 3-epi-6-deoxocathasterone 23-monooxygenase: 129287880, 129291660, 129300600.
* Typhasterol <=> Castasterone. Typhasterol + NADPH + H+ + Oxygen <=> Castasterone + NADP+ + H2O (R07470, EC 1.14.-.-). Catalysed by typhasterol/6-deoxotyphasterol 2alpha-hydroxylase: 129287409, 129287845, 129290308, 129291393, 129317551.
* trans,trans-Farnesyl diphosphate <=> delta-Cadinene. trans,trans-Farnesyl diphosphate <=> delta-Cadinene + Diphosphate (R02311, EC 4.2.3.13). Catalysed by (+)-delta-cadinene synthase: 129317141.
* trans,trans-Farnesyl diphosphate <=> ditrans,polycis-Polyprenyl diphosphate. trans,trans-Farnesyl diphosphate + n Isopentenyl diphosphate <=> ditrans,polycis-Polyprenyl diphosphate + n Diphosphate (R05556, EC 2.5.1.87). Catalysed by ditrans,polycis-polyprenyl diphosphate synthase: 129296083, 129297454, 129297457, 129317079, 129318878, 129322108, 129322582.
* trans,trans-Farnesyl diphosphate <=> alpha-Farnesene. trans,trans-Farnesyl diphosphate <=> alpha-Farnesene + Diphosphate (R08696, EC 4.2.3.46). Catalysed by alpha-farnesene synthase: 129315248.
* trans,trans-Farnesyl diphosphate <=> S-Farnesyl protein. trans,trans-Farnesyl diphosphate + Protein-cysteine <=> S-Farnesyl protein + Diphosphate (R09844, EC 2.5.1.58). Catalysed by protein farnesyltransferase subunit beta: 129306930; protein farnesyltransferase/geranylgeranyltransferase type-1 subunit alpha: 129315484.
* S-Farnesyl protein <=> Protein C-terminal S-farnesyl-L-cysteine. S-Farnesyl protein + H2O <=> Protein C-terminal S-farnesyl-L-cysteine + Peptide (R09845, EC 3.4.24.84). Catalysed by STE24 endopeptidase: 129288601; intramembrane prenyl-peptidase: 129318807.
* Protein C-terminal S-farnesyl-L-cysteine <=> Protein C-terminal S-farnesyl-L-cysteine methyl ester. S-Adenosyl-L-methionine + Protein C-terminal S-farnesyl-L-cysteine <=> S-Adenosyl-L-homocysteine + Protein C-terminal S-farnesyl-L-cysteine methyl ester (R04496, EC 2.1.1.100). Catalysed by protein-S-isoprenylcysteine O-methyltransferase: 129311398, 129321282.
* Farnesylcysteine <=> 2-trans,6-trans-Farnesal. Farnesylcysteine + Oxygen + H2O <=> 2-trans,6-trans-Farnesal + L-Cysteine + Hydrogen peroxide (R09562, EC 1.8.3.5, 1.8.3.6). Catalysed by prenylcysteine oxidase / farnesylcysteine lyase: 129319828.
* Protein C-terminal S-farnesyl-L-cysteine <=> Protein C-terminal S-farnesyl-L-cysteine methyl ester. Protein C-terminal S-farnesyl-L-cysteine + Methanol <=> Protein C-terminal S-farnesyl-L-cysteine methyl ester + H2O (R09846, EC 3.1.1.-). Catalysed by prenylcysteine alpha-carboxyl methylesterase: 129292966, 129302970, 129321242.
* Lanosterol <=> 4,4-Dimethyl-5alpha-cholesta-8,14,24-trien-3beta-ol. Lanosterol + 6 Reduced ferredoxin + 6 H+ + 3 Oxygen <=> 4,4-Dimethyl-5alpha-cholesta-8,14,24-trien-3beta-ol + Formate + 6 Oxidized ferredoxin + 4 H2O (R12323, EC 1.14.15.36). Catalysed by sterol 14alpha-demethylase: 129288567.
* Zymosterol <=> 5alpha-Cholest-8-en-3beta-ol. Zymosterol + NADPH + H+ <=> 5alpha-Cholest-8-en-3beta-ol + NADP+ (R07498, EC 1.3.1.72). Catalysed by Delta24-sterol reductase: 129322302.
* Acyl-carrier protein + Malonyl-CoA <=> Malonyl-[acyl-carrier protein]. Malonyl-CoA + Acyl-carrier protein <=> CoA + Malonyl-[acyl-carrier protein] (R01626, EC 2.3.1.39). Catalysed by [acyl-carrier-protein] S-malonyltransferase: 129317967.
* Acetyl-CoA + Oxaloacetate <=> Citrate. ATP + Citrate + CoA <=> ADP + Orthophosphate + Acetyl-CoA + Oxaloacetate (R00352, EC 2.3.3.8). Catalysed by ATP citrate (pro-S)-lyase: 129310374, 129319191, 129320227, 129321932.
* Acetyl-CoA <=> Malonyl-CoA. ATP + Acetyl-CoA + HCO3- <=> ADP + Orthophosphate + Malonyl-CoA (R00742, EC 6.4.1.2). Catalysed by acetyl-CoA carboxylase, biotin carboxylase subunit: 129284977; acetyl-CoA carboxylase carboxyl transferase subunit alpha: 129288520, 129290808; acetyl-CoA carboxylase carboxyl transferase subunit beta: 129289277, accD (55764250); acetyl-CoA carboxylase biotin carboxyl carrier protein: 129285928, 129306215; acetyl-CoA carboxylase / biotin carboxylase 1: 129294496, 129302203.
* Acetaldehyde <=> Acetate. Acetaldehyde + NAD+ + H2O <=> Acetate + NADH + H+ (R00710, EC 1.2.1.3). Catalysed by aldehyde dehydrogenase (NAD+): 129294340, 129309293, 129309318, 129311591, 129314260, 129316108, 129319400, 129320753, 129322396; aldehyde dehydrogenase family 7 member A1: 129309109.
* Acetate <=> Acetyl-CoA. ATP + Acetate + CoA <=> AMP + Diphosphate + Acetyl-CoA (R00235, EC 6.2.1.1). Catalysed by acetyl-CoA synthetase: 129306085, 129306123; acetate/butyrate---CoA ligase: 129292053, 129309745.
* Propanoyl-CoA + Acetyl-CoA <=> 2-Methylacetoacetyl-CoA. Propanoyl-CoA + Acetyl-CoA <=> CoA + 2-Methylacetoacetyl-CoA (R00927, EC 2.3.1.16). Catalysed by acetyl-CoA acyltransferase 1: 129288724, 129298753, 129309056, 129322516.
* cis-beta-D-Glucosyl-2-hydroxycinnamate <=> cis-2-Hydroxycinnamate. cis-beta-D-Glucosyl-2-hydroxycinnamate + H2O <=> cis-2-Hydroxycinnamate + D-Glucose (R04998, EC 3.2.1.21). Catalysed by beta-glucosidase: 129294614, 129300852, 129300968, 129311280, 129313402, 129313414, 129313565, 129314130, 129315415, 129315419, 129315968, 129322743, 129322912; beta-glucosidase: 129295198, 129297943, 129301765, 129304116, 129304117, 129304119, 129304358, 129304701, 129312377, 129313440, 129317356; beta-glucosidase: 129285005, 129285592, 129285593, 129285595, 129293640, 129300809, 129316156, 129320710.
* trans-Cinnamate <=> Cinnamoyl-CoA. ATP + trans-Cinnamate + CoA <=> AMP + Diphosphate + Cinnamoyl-CoA (R02255, EC 6.2.1.12). Catalysed by 4-coumarate--CoA ligase: 129288513, 129295460, 129297918, 129297919, 129302293, 129309133, 129309333, 129310046, 129313651, 129315561, 129319299, 129322069.
* Cinnamoyl-CoA <=> p-Coumaroyl-CoA. Cinnamoyl-CoA + [Reduced NADPH---hemoprotein reductase] + Oxygen <=> p-Coumaroyl-CoA + [Oxidized NADPH---hemoprotein reductase] + H2O (R08815, EC 1.14.14.91). Catalysed by trans-cinnamate 4-monooxygenase: 129313475, 129318156.
* p-Coumaroyl-CoA <=> p-Coumaroyl quinic acid. p-Coumaroyl-CoA + Quinate <=> CoA + p-Coumaroyl quinic acid (R07432, EC 2.3.1.133). Catalysed by shikimate O-hydroxycinnamoyltransferase: 129288712, 129288910, 129290690, 129290730, 129291622, 129291703, 129291827, 129291843, 129295204, 129296169, 129297807, 129302397, 129305572, 129307264, 129307852, 129308119, 129308293, 129308946, 129308947, 129308966, 129308968, 129308970, 129308971, 129309689, 129309854, 129309944, 129316508.
* p-Coumaroyl quinic acid <=> Chlorogenate. p-Coumaroyl quinic acid + [Reduced NADPH---hemoprotein reductase] + Oxygen <=> Chlorogenate + [Oxidized NADPH---hemoprotein reductase] + H2O (R04342, EC 1.14.14.96). Catalysed by 5-O-(4-coumaroyl)-D-quinate 3'-monooxygenase: 129311613.
* Caffeoyl-CoA <=> Chlorogenate. Caffeoyl-CoA + Quinate <=> CoA + Chlorogenate (R01945, EC 2.3.1.133). Catalysed by shikimate O-hydroxycinnamoyltransferase: 129288712, 129288910, 129290690, 129290730, 129291622, 129291703, 129291827, 129291843, 129295204, 129296169, 129297807, 129302397, 129305572, 129307264, 129307852, 129308119, 129308293, 129308946, 129308947, 129308966, 129308968, 129308970, 129308971, 129309689, 129309854, 129309944, 129316508.
* Caffeoyl-CoA <=> Eriodictyol chalcone. Caffeoyl-CoA + 3 Malonyl-CoA <=> Eriodictyol chalcone + 4 CoA + 3 CO2 (R07988, EC 2.3.1.74). Catalysed by chalcone synthase: 129308258, 129308259, 129308260, 129308668, 129309102, 129311007.
* Very-long-chain acyl-CoA + Malonyl-CoA <=> Very-long-chain 3-oxoacyl-CoA. Very-long-chain acyl-CoA + Malonyl-CoA <=> Very-long-chain 3-oxoacyl-CoA + CO2 + CoA (R10825, EC 2.3.1.199). Catalysed by 3-ketoacyl-CoA synthase: 129285544, 129285650, 129287769, 129291103, 129292072, 129293959, 129298389, 129298690, 129302827, 129302830, 129303144, 129304086, 129304183, 129307689, 129308836, 129309765, 129309878, 129311556, 129314329, 129315983, 129317146, 129320811, 129321001, 129321431.
* Malonyl-CoA <=> Dodecanoyl-[acyl-carrier protein]. Malonyl-CoA + Acetyl-CoA <=> Dodecanoyl-[acyl-carrier protein] (R11671). Catalysed by 3-oxoacyl-[acyl-carrier protein] reductase: 129287950, 129288859, 129291458, 129293355, 129309120; enoyl-[acyl-carrier protein] reductase I: 129290372, 129296043, 129310604; [acyl-carrier-protein] S-malonyltransferase: 129317967.
